SRR9205638.asm1 (Gibbons-Lab/2021_microbiome_course_data): Exchange and demand reactions
Organism: an organism or community that the file does not name
195 reactions.

Boundary reactions, cytosol, leaves the system: 2-Octaprenyl-6-hydroxyphenol; 4-Hydroxy-benzyl alcohol.
Boundary reactions, extracellular space, both ways: 1,4-alpha-D-glucan; N 2 methyl 3 5 dinitrophenyl 4 methyl 3 5 dinitroaniline; 2 methylpropanoic acid; D-Glycerate 2-phosphate; N N bis 3 5 dinitrotolyl amine; 3 AMP; 3 CMP; Guanosine 3 phosphate; 3 methylbutanoic acid; 3-Phospho-D-glycerate; 3 UMP; 4-Aminobutanoate; Trans 4 Hydroxy L proline; 5-Methylcytosine; L-alanine-L-glutamate; Alpha L Arabinan; 3 Hydroxypentanoic acid; D-Arabitol; Acetaldehyde; N-Acetyl-D-glucosamine; N-Acetyl-L-glutamate; N-Acetyl-D-mannosamine; R Acetoin; 2-Oxoglutarate; D-Alanine; L-Alanine; Alginate 5 units of D mannuronate completelly acetylated; Allantoin; N-Acetyl-D-glucosamine(anhydrous)N-Acetylmuramic acid; L-Arabinose; Alpha-L-Arabinan (3 subunits); Arbutin 6-phosphate; Arbutin; L-Arginine; L-Asparagine; L-Aspartate; Benzoate; Calcium; L-Carnosine; Cellobiose; Choline; Citrate; Chloride; CO2; Co2+; Copper; L-Cysteine; Deoxyadenosine; Decanoate (n-C10:0); Deoxycytidine; Deoxyguanosine; Dihydroxyacetone; Diacetyl; Deoxyinosine; Deoxyuridine; Enterochelin; Ethanolamine; D-Fructose 6-phosphate; Formaldehyde; Fe2+; Iron (Fe3+); Fe(III)dicitrate; Ferrypyoverdine P putida KT2440 specific; Fe-enterobactin; Folate; Formate; D-Fructose; D-Glucose 1-phosphate; Sn-Glycero-3-phosphocholine; Glycerophosphoglycerol; Glycerophosphoserine; D-Glucose 6-phosphate; Beta D-Galactose; D-Galactose; Galactitol; D-Galacturonate; D-Glucosamine 6-phosphate; D-Glucosamine; Glycolaldehyde; D-Glucose; D-Glucarate; D-Glucuronate; L-Glutamine; L-Glutamate; Beta-1,3/1,4-glucan (Barley, n=4, Glc beta1->3,4 Glc); Beta-1,3/1,4-glucan (Barley, n=6, Glc beta1->3,4 Glc); Glycine; D-Glyceraldehyde; Glycine betaine; Glycerol 3-phosphate; Glycerol; Reduced glutathione; Guanine; Hydrogen peroxide; H2O; Hydrogen sulfide; H+; L-Histidine; Hexanoate (n-C6:0); Isobutanol; L-Isoleucine; Indole; Myo-Inositol; Inosine; Iron bound extracellular staphyloferrin A; Iron bound extracellular staphyloferrin B; Potassium; L-Lactate; Lactose; L-Leucine; Laminaribiose; L-Lysine; L-Lyxose; M-Xylene; L-Malate; Maltose; D-Mannose 6-phosphate; D-Mannose; Mannotriose (beta-1,4); Melibiose; Methanol; D-Methionine; L-Methionine; L Methionine S oxide; Magnesium; Manganese; D-Mannitol; Molybdate; Methanesulfonate; Nitrous oxide; Nicotinate; Nicotinamide; Ammonium; Nitrite; Nitrate; Nitric oxide; O2; Octadecenoate (n-C18:1); Octanoate (n-C8:0); Oxalate; P-methyltoluene; Phenylacetaldehyde; Phenylethyl alcohol; Phenethylamine; Phosphoenolpyruvate; L-Phenylalanine; Protoheme; Phosphate; Propanoyl phosphate; Phosphonate.
Boundary reactions, extracellular space, both ways: L-Proline; L-Prolinylglycine; O-Phospho-L-serine; Pentanoate; Putrescine; Pyoverdine P putida specific; Raffinose; L-Rhamnose; Salmochelin-S4; Salmochelin-S4-Fe-III; D-Sorbitol; D-Serine; L-Serine; Sulfite; Sulfate; Spermidine; Staphyloferrin A; Staphyloferrin B; Sucrose; D-tartrate; Thiamin; L-Threonine; L-Threonine O-3-phosphate; Thymine; Thymidine; 2 4 6 Trinitrotoluene; Toluene; Trehalose; L-Tryptophan; Thiosulfate; L-Tyrosine; Undecaprenyl diphosphate; Undecaprenyl phosphate; UMP; Uracil; Urea; L-Valine; Xanthosine; Xylotriose; D-Xylose; Xylan (4 backbone units, 1 glcur side chain); Xylobiose; Zinc.